One subsystem of ecModel_batch (SysBioChalmers/EnzymeConstrained_humanModels), a genome-scale metabolic model of Homo sapiens: 65 reactions and 11 genes.

1. (arm)
   H+ + malonyl-CoA + palmitoyl-CoA → pmet_HMR_2190  (cytosol)
   Genes: ELOVL5 or ELOVL1 or ELOVL7 or ELOVL6 or ELOVL2

2. (No1)
   0.00010288 prot_Q9NYP7 [extracellular] + pmet_HMR_2190 [cytosol] → 3-oxooctadecanoyl-CoA [cytosol] + CO2 [cytosol] + CoA [cytosol]
   Genes: ELOVL5

3. (No1)
   3-oxooctadecanoyl-CoA [cytosol] + H+ [cytosol] + NADPH [cytosol] + 4.7893e-05 prot_Q53GQ0 [extracellular] → 3-hydroxyoctadecanoyl-CoA [cytosol] + NADP+ [cytosol]
   Genes: HSD17B12

4. (arm)
   3-hydroxyoctadecanoyl-CoA → pmet_HMR_2193  (cytosol)
   Genes: HACD3 or HIGD2A or HACD1 or HACD2

5. (No1)
   6.6138e-11 prot_Q9P035 [extracellular] + pmet_HMR_2193 [cytosol] → (2E)-octadecenoyl-CoA [cytosol] + H2O [cytosol]
   Genes: HACD3

6. (No1)
   (2E)-octadecenoyl-CoA [cytosol] + H+ [cytosol] + NADPH [cytosol] + 0.0016244 prot_Q9NZ01 [extracellular] → NADP+ [cytosol] + stearoyl-CoA [cytosol]
   Genes: TECR

7. (arm)
   H+ + malonyl-CoA + stearoyl-CoA → pmet_HMR_2201  (cytosol)
   Genes: ELOVL5 or ELOVL1 or ELOVL7 or ELOVL6 or ELOVL2

8. (No1)
   0.00010288 prot_Q9NYP7 [extracellular] + pmet_HMR_2201 [cytosol] → 3-oxoeicosanoyl-CoA [cytosol] + CO2 [cytosol] + CoA [cytosol]
   Genes: ELOVL5

9. (No1)
   3-oxoeicosanoyl-CoA [cytosol] + H+ [cytosol] + NADPH [cytosol] + 4.7893e-05 prot_Q53GQ0 [extracellular] → 3-hydroxyeicosanoyl-CoA [cytosol] + NADP+ [cytosol]
   Genes: HSD17B12

10. (arm)
   3-hydroxyeicosanoyl-CoA → pmet_HMR_2203  (cytosol)
   Genes: HACD3 or HIGD2A or HACD1 or HACD2

11. (No1)
   6.6138e-11 prot_Q9P035 [extracellular] + pmet_HMR_2203 [cytosol] → (2E)-eicosenoyl-CoA [cytosol] + H2O [cytosol]
   Genes: HACD3

12. (No1)
   (2E)-eicosenoyl-CoA [cytosol] + H+ [cytosol] + NADPH [cytosol] + 0.0016244 prot_Q9NZ01 [extracellular] → eicosanoyl-CoA [cytosol] + NADP+ [cytosol]
   Genes: TECR

13. (arm)
   eicosanoyl-CoA + H+ + malonyl-CoA → pmet_HMR_2205  (cytosol)
   Genes: ELOVL5 or ELOVL1 or ELOVL7 or ELOVL6 or ELOVL2

14. (No1)
   0.00010288 prot_Q9NYP7 [extracellular] + pmet_HMR_2205 [cytosol] → 3-oxodocosanoyl-CoA [cytosol] + CO2 [cytosol] + CoA [cytosol]
   Genes: ELOVL5

15. (No1)
   3-oxodocosanoyl-CoA [cytosol] + H+ [cytosol] + NADPH [cytosol] + 4.7893e-05 prot_Q53GQ0 [extracellular] → 3-hydroxydocosanoyl-CoA [cytosol] + NADP+ [cytosol]
   Genes: HSD17B12

16. (arm)
   3-hydroxydocosanoyl-CoA → pmet_HMR_2209  (cytosol)
   Genes: HACD3 or HIGD2A or HACD1 or HACD2

17. (No1)
   6.6138e-11 prot_Q9P035 [extracellular] + pmet_HMR_2209 [cytosol] → (2E)-docosenoyl-CoA [cytosol] + H2O [cytosol]
   Genes: HACD3

18. (No1)
   (2E)-docosenoyl-CoA [cytosol] + H+ [cytosol] + NADPH [cytosol] + 0.0016244 prot_Q9NZ01 [extracellular] → docosanoyl-CoA [cytosol] + NADP+ [cytosol]
   Genes: TECR

19. (arm)
   docosanoyl-CoA + H+ + malonyl-CoA → pmet_HMR_2211  (cytosol)
   Genes: ELOVL5 or ELOVL1 or ELOVL7 or ELOVL6 or ELOVL2

20. (No1)
   0.00010288 prot_Q9NYP7 [extracellular] + pmet_HMR_2211 [cytosol] → 3-oxotetracosanoyl-CoA [cytosol] + CO2 [cytosol] + CoA [cytosol]
   Genes: ELOVL5

21. (No1)
   3-oxotetracosanoyl-CoA [cytosol] + H+ [cytosol] + NADPH [cytosol] + 4.7893e-05 prot_Q53GQ0 [extracellular] → 3-hydroxytetracosanoyl-CoA [cytosol] + NADP+ [cytosol]
   Genes: HSD17B12

22. (arm)
   3-hydroxytetracosanoyl-CoA → pmet_HMR_2213  (cytosol)
   Genes: HACD3 or HIGD2A or HACD1 or HACD2

23. (No1)
   6.6138e-11 prot_Q9P035 [extracellular] + pmet_HMR_2213 [cytosol] → (2E)-tetracosenoyl-CoA [cytosol] + H2O [cytosol]
   Genes: HACD3

24. (No1)
   (2E)-tetracosenoyl-CoA [cytosol] + H+ [cytosol] + NADPH [cytosol] + 0.0016244 prot_Q9NZ01 [extracellular] → NADP+ [cytosol] + tetracosanoyl-CoA [cytosol]
   Genes: TECR

25. (arm)
   H+ + malonyl-CoA + tetracosanoyl-CoA → pmet_HMR_2215  (cytosol)
   Genes: ELOVL5 or ELOVL1 or ELOVL7 or ELOVL6 or ELOVL2

26. (No1)
   0.00010288 prot_Q9NYP7 [extracellular] + pmet_HMR_2215 [cytosol] → 3-oxohexacosanoyl-CoA [cytosol] + CO2 [cytosol] + CoA [cytosol]
   Genes: ELOVL5

27. (No1)
   3-oxohexacosanoyl-CoA [cytosol] + H+ [cytosol] + NADPH [cytosol] + 4.7893e-05 prot_Q53GQ0 [extracellular] → 3-hydroxyhexacosanoyl-CoA [cytosol] + NADP+ [cytosol]
   Genes: HSD17B12

28. (arm)
   3-hydroxyhexacosanoyl-CoA → pmet_HMR_2218  (cytosol)
   Genes: HACD3 or HIGD2A or HACD1 or HACD2

29. (No1)
   6.6138e-11 prot_Q9P035 [extracellular] + pmet_HMR_2218 [cytosol] → (2E)-hexacosenoyl-CoA [cytosol] + H2O [cytosol]
   Genes: HACD3

30. (No1)
   (2E)-hexacosenoyl-CoA [cytosol] + H+ [cytosol] + NADPH [cytosol] + 0.0016244 prot_Q9NZ01 [extracellular] → hexacosanoyl-CoA [cytosol] + NADP+ [cytosol]
   Genes: TECR

31. (No2)
   6.6138e-11 prot_Q9BW72 [extracellular] + pmet_HMR_2218 [cytosol] → (2E)-hexacosenoyl-CoA [cytosol] + H2O [cytosol]
   Genes: HIGD2A

32. (No3)
   6.6138e-11 prot_B0YJ81 [extracellular] + pmet_HMR_2218 [cytosol] → (2E)-hexacosenoyl-CoA [cytosol] + H2O [cytosol]
   Genes: HACD1

33. (No4)
   6.6138e-11 prot_Q6Y1H2 [extracellular] + pmet_HMR_2218 [cytosol] → (2E)-hexacosenoyl-CoA [cytosol] + H2O [cytosol]
   Genes: HACD2

34. (No2)
   0.00010288 prot_Q9BW60 [extracellular] + pmet_HMR_2215 [cytosol] → 3-oxohexacosanoyl-CoA [cytosol] + CO2 [cytosol] + CoA [cytosol]
   Genes: ELOVL1

35. (No3)
   0.00010288 prot_A1L3X0 [extracellular] + pmet_HMR_2215 [cytosol] → 3-oxohexacosanoyl-CoA [cytosol] + CO2 [cytosol] + CoA [cytosol]
   Genes: ELOVL7

36. (No4)
   0.00010288 prot_Q9H5J4 [extracellular] + pmet_HMR_2215 [cytosol] → 3-oxohexacosanoyl-CoA [cytosol] + CO2 [cytosol] + CoA [cytosol]
   Genes: ELOVL6

37. (No5)
   0.00010288 prot_Q9NXB9 [extracellular] + pmet_HMR_2215 [cytosol] → 3-oxohexacosanoyl-CoA [cytosol] + CO2 [cytosol] + CoA [cytosol]
   Genes: ELOVL2

38. (No2)
   6.6138e-11 prot_Q9BW72 [extracellular] + pmet_HMR_2213 [cytosol] → (2E)-tetracosenoyl-CoA [cytosol] + H2O [cytosol]
   Genes: HIGD2A

39. (No3)
   6.6138e-11 prot_B0YJ81 [extracellular] + pmet_HMR_2213 [cytosol] → (2E)-tetracosenoyl-CoA [cytosol] + H2O [cytosol]
   Genes: HACD1

40. (No4)
   6.6138e-11 prot_Q6Y1H2 [extracellular] + pmet_HMR_2213 [cytosol] → (2E)-tetracosenoyl-CoA [cytosol] + H2O [cytosol]
   Genes: HACD2

41. (No2)
   0.00010288 prot_Q9BW60 [extracellular] + pmet_HMR_2211 [cytosol] → 3-oxotetracosanoyl-CoA [cytosol] + CO2 [cytosol] + CoA [cytosol]
   Genes: ELOVL1

42. (No3)
   0.00010288 prot_A1L3X0 [extracellular] + pmet_HMR_2211 [cytosol] → 3-oxotetracosanoyl-CoA [cytosol] + CO2 [cytosol] + CoA [cytosol]
   Genes: ELOVL7

43. (No4)
   0.00010288 prot_Q9H5J4 [extracellular] + pmet_HMR_2211 [cytosol] → 3-oxotetracosanoyl-CoA [cytosol] + CO2 [cytosol] + CoA [cytosol]
   Genes: ELOVL6

44. (No5)
   0.00010288 prot_Q9NXB9 [extracellular] + pmet_HMR_2211 [cytosol] → 3-oxotetracosanoyl-CoA [cytosol] + CO2 [cytosol] + CoA [cytosol]
   Genes: ELOVL2

45. (No2)
   6.6138e-11 prot_Q9BW72 [extracellular] + pmet_HMR_2209 [cytosol] → (2E)-docosenoyl-CoA [cytosol] + H2O [cytosol]
   Genes: HIGD2A

46. (No3)
   6.6138e-11 prot_B0YJ81 [extracellular] + pmet_HMR_2209 [cytosol] → (2E)-docosenoyl-CoA [cytosol] + H2O [cytosol]
   Genes: HACD1

47. (No4)
   6.6138e-11 prot_Q6Y1H2 [extracellular] + pmet_HMR_2209 [cytosol] → (2E)-docosenoyl-CoA [cytosol] + H2O [cytosol]
   Genes: HACD2

48. (No2)
   0.00010288 prot_Q9BW60 [extracellular] + pmet_HMR_2205 [cytosol] → 3-oxodocosanoyl-CoA [cytosol] + CO2 [cytosol] + CoA [cytosol]
   Genes: ELOVL1

49. (No3)
   0.00010288 prot_A1L3X0 [extracellular] + pmet_HMR_2205 [cytosol] → 3-oxodocosanoyl-CoA [cytosol] + CO2 [cytosol] + CoA [cytosol]
   Genes: ELOVL7

50. (No4)
   0.00010288 prot_Q9H5J4 [extracellular] + pmet_HMR_2205 [cytosol] → 3-oxodocosanoyl-CoA [cytosol] + CO2 [cytosol] + CoA [cytosol]
   Genes: ELOVL6

51. (No5)
   0.00010288 prot_Q9NXB9 [extracellular] + pmet_HMR_2205 [cytosol] → 3-oxodocosanoyl-CoA [cytosol] + CO2 [cytosol] + CoA [cytosol]
   Genes: ELOVL2

52. (No2)
   6.6138e-11 prot_Q9BW72 [extracellular] + pmet_HMR_2203 [cytosol] → (2E)-eicosenoyl-CoA [cytosol] + H2O [cytosol]
   Genes: HIGD2A

53. (No3)
   6.6138e-11 prot_B0YJ81 [extracellular] + pmet_HMR_2203 [cytosol] → (2E)-eicosenoyl-CoA [cytosol] + H2O [cytosol]
   Genes: HACD1

54. (No4)
   6.6138e-11 prot_Q6Y1H2 [extracellular] + pmet_HMR_2203 [cytosol] → (2E)-eicosenoyl-CoA [cytosol] + H2O [cytosol]
   Genes: HACD2

55. (No2)
   0.00010288 prot_Q9BW60 [extracellular] + pmet_HMR_2201 [cytosol] → 3-oxoeicosanoyl-CoA [cytosol] + CO2 [cytosol] + CoA [cytosol]
   Genes: ELOVL1

56. (No3)
   0.00010288 prot_A1L3X0 [extracellular] + pmet_HMR_2201 [cytosol] → 3-oxoeicosanoyl-CoA [cytosol] + CO2 [cytosol] + CoA [cytosol]
   Genes: ELOVL7

57. (No4)
   0.00010288 prot_Q9H5J4 [extracellular] + pmet_HMR_2201 [cytosol] → 3-oxoeicosanoyl-CoA [cytosol] + CO2 [cytosol] + CoA [cytosol]
   Genes: ELOVL6

58. (No5)
   0.00010288 prot_Q9NXB9 [extracellular] + pmet_HMR_2201 [cytosol] → 3-oxoeicosanoyl-CoA [cytosol] + CO2 [cytosol] + CoA [cytosol]
   Genes: ELOVL2

59. (No2)
   6.6138e-11 prot_Q9BW72 [extracellular] + pmet_HMR_2193 [cytosol] → (2E)-octadecenoyl-CoA [cytosol] + H2O [cytosol]
   Genes: HIGD2A

60. (No3)
   6.6138e-11 prot_B0YJ81 [extracellular] + pmet_HMR_2193 [cytosol] → (2E)-octadecenoyl-CoA [cytosol] + H2O [cytosol]
   Genes: HACD1

61. (No4)
   6.6138e-11 prot_Q6Y1H2 [extracellular] + pmet_HMR_2193 [cytosol] → (2E)-octadecenoyl-CoA [cytosol] + H2O [cytosol]
   Genes: HACD2

62. (No2)
   0.00010288 prot_Q9BW60 [extracellular] + pmet_HMR_2190 [cytosol] → 3-oxooctadecanoyl-CoA [cytosol] + CO2 [cytosol] + CoA [cytosol]
   Genes: ELOVL1

63. (No3)
   0.00010288 prot_A1L3X0 [extracellular] + pmet_HMR_2190 [cytosol] → 3-oxooctadecanoyl-CoA [cytosol] + CO2 [cytosol] + CoA [cytosol]
   Genes: ELOVL7

64. (No4)
   0.00010288 prot_Q9H5J4 [extracellular] + pmet_HMR_2190 [cytosol] → 3-oxooctadecanoyl-CoA [cytosol] + CO2 [cytosol] + CoA [cytosol]
   Genes: ELOVL6

65. (No5)
   0.00010288 prot_Q9NXB9 [extracellular] + pmet_HMR_2190 [cytosol] → 3-oxooctadecanoyl-CoA [cytosol] + CO2 [cytosol] + CoA [cytosol]
   Genes: ELOVL2

Subsystem: Fatty acid elongation (even-chain)